Cardiolipin Biosynthesis CL(15:0/i-15:0/17:0/18:0) (SMP0300898, PW306541)

Organism: Mus musculus
Category: Metabolite Pathway / Metabolic
Propagated by homology from PW224570

Reactions among these elements
1. Dihydroxyacetone phosphate + NADH => Glycerol 3-phosphate + NAD; catalysed by Glycerol-3-phosphate dehydrogenase [NAD(+)], cytoplasmic (Gpd1)
2. CDP-DG(15:0/15:0) + Glycerol 3-phosphate => PGP(15:0/15:0) + Cytidine monophosphate; catalysed by CDP-diacylglycerol--glycerol-3-phosphate 3-phosphatidyltransferase, mitochondrial

Proteins
Glycerol-3-phosphate dehydrogenase [NAD(+)], cytoplasmic (Gpd1, P13707); Glycerol-3-phosphate dehydrogenase [NAD(+)], cytoplasmic (Gpd1, Q5DTS5); 1-Acyl-sn-glycerol-3-phosphate acyltransferase epsilon (Agpat5, Q9D1E8); 1-acyl-sn-glycerol-3-phosphate acyltransferase epsilon (Agpat5, Q8CGN6); Phosphatidate cytidylyltransferase 2 (Cds2, Q99L43); Phosphatidate cytidylyltransferase 2 (Cds2, Q6NSU1); CDP-diacylglycerol--glycerol-3-phosphate 3-phosphatidyltransferase, mitochondrial (Pgs1, Q8BHF7); CDP-diacylglycerol--glycerol-3-phosphate 3-phosphatidyltransferase, mitochondrial (Pgs1, Q8R4R7); Phosphatidylglycerophosphatase and protein-tyrosine phosphatase 1 (Ptpmt1, Q66GT5); Phosphatidylglycerophosphatase and protein-tyrosine phosphatase 1 (Ptpmt1, Q9D622); Glycerol-3-phosphate acyltransferase; Cardiolipin synthase

Genes in the diagram
Gpam, Crls1

Metabolites
CDP-DG(15:0/15:0); Coenzyme A; Cytidine monophosphate; Cytidine triphosphate; Dihydroxyacetone phosphate; Glycerol 3-phosphate; Hydrogen Ion; LysoPA(15:0/0:0); NAD; NADH; Oleoyl-CoA; PA(15:0/15:0); PG(16:0/16:0); PGP(15:0/15:0); Phosphate; Pyrophosphate; Tetradecanoyl-CoA ; Water

Description
Cardiolipin (CL) is an important component of the inner mitochondrial membrane where it constitutes about 20% of the total lipid composition. It is essential for the optimal function of numerous enzymes that are involved in mitochondrial energy metabolism (Wikipedia). Cardiolipin biosynthesis occurs mainly in the mitochondria, but there also exists an alternative synthesis route for CDP-diacylglycerol that takes place in the endoplasmic reticulum. This second route may supplement this pathway. All membrane-localized enzymes are coloured dark green in the image. First, dihydroxyacetone phosphate (or glycerone phosphate) from glycolysis is used by the cytosolic enzyme glycerol-3-phosphate dehydrogenase [NAD(+)] to synthesize sn-glycerol 3-phosphate. Second, the mitochondrial outer membrane enzyme glycerol-3-phosphate acyltransferase esterifies an acyl-group to the sn-1 position of sn-glycerol 3-phosphate to form 1-acyl-sn-glycerol 3-phosphate (lysophosphatidic acid or LPA). Third, the enzyme 1-acyl-sn-glycerol-3-phosphate acyltransferase converts LPA into phosphatidic acid (PA or 1,2-diacyl-sn-glycerol 3-phosphate) by esterifying an acyl-group to the sn-2 position of the glycerol backbone. PA is then transferred to the inner mitochondrial membrane to continue cardiolipin synthesis. Fourth, magnesium-dependent phosphatidate cytidylyltransferase catalyzes the conversion of PA into CDP-diacylglycerol. Fifth, CDP-diacylglycerol--glycerol-3-phosphate 3-phosphatidyltransferase synthesizes phosphatidylglycerophosphate (PGP). Sixth, phosphatidylglycerophosphatase and protein-tyrosine phosphatase dephosphorylates PGP to form phosphatidylglycerol (PG). Last, cardiolipin synthase catalyzes the synthesis of cardiolipin by transferring a phosphatidyl group from a second CDP-diacylglycerol to PG. It requires a divalent metal cation cofactor.

References
PMID 3027100, PMID 3755721, PMID 3015943, PMID 1721057, PMID 16682971, PMID 16141072